One subsystem of AGORA2 Acinetobacter baumannii AB 2008 15 69, a genome-scale metabolic model of Acinetobacter baumannii AB 2008 15 69, version 2.01: 15 reactions and 21 genes.

1. formamidase, EC 3.5.1.49
   Formamide + H2O → Formate + Ammonium  (cytosol)

2. Formate Dehydrogenase, EC 1.2.1.2
   Formate + NAD+ → CO2 + NADH  (cytosol)
   Genes: B754_RS0104205 or B754_RS0104200

3. glu-L[c]:ferredoxin oxidoreductase (transaminating), EC 1.4.7.1
   Oxidized ferredoxin + 2 L-glutamate ⇌ 2-Oxoglutarate + Reduced ferredoxin + L-glutamine  (cytosol)
   Genes: 1221258.3.1810_5.peg

4. Glyoxylate synthase, reversible, EC 2.3.3.9
   CoA + H+ + L-malate ⇌ Acetyl-CoA + glyoxylate + H2O  (cytosol)
   Genes: 1221258.3.130_45.peg

5. Glyoxylate Oxidase
   glyoxylate + H2O + NAD+ → 2 H+ + NADH + oxalate(2-)  (cytosol)
   Genes: B754_RS0103005 or B754_RS0116375 or B754_RS0117185 or B754_RS0104740 or B754_RS0105515 or B754_RS0117955 or B754_RS0109610 or B754_RS0104875 or B754_RS0102020

6. Glycolate dehydrogenase (NAD), EC 1.1.1.26
   glyoxylate + H+ + NADH → glycolate + NAD+  (cytosol)
   Genes: B754_RS0118550 and B754_RS0118550

7. Glycolate Dehydrogenase (NADP), EC 1.1.1.79
   glyoxylate + H+ + NADPH → glycolate + NADP+  (cytosol)
   Genes: B754_RS0118550 and B754_RS0118550

8. hydroxypyruvate isomerase, EC 5.3.1.22
   3-hydroxypyruvate ⇌ 2-Hydroxy-3-oxopropanoate  (cytosol)
   Genes: B754_RS0100335

9. tartronate semialdehyde reductase irreversible
   2-Hydroxy-3-oxopropanoate + H+ + NADH → D-glycerate + NAD+  (cytosol)
   Genes: B754_RS0116875

10. tartronate semialdehyde reductase, NADP, EC 1.1.1.60
   2-Hydroxy-3-oxopropanoate + H+ + NADPH ⇌ D-glycerate + NADP+  (cytosol)
   Genes: B754_RS0116875

11. Phosphoglycolate Phosphatase, EC 3.1.3.18
   2-phosphonatoglycolate(3-) + H2O → glycolate + phosphate  (cytosol)
   Genes: B754_RS0119005 or B754_RS0108130

12. (R,R)-tartrate carboxy-lyase (D-glycerate-forming), irreversible
   H+ + L-tartrate → CO2 + D-glycerate  (cytosol)
   Genes: B754_RS0118880 and B754_RS0118880

13. L(+)-tartrate dehydratase, EC 4.2.1.32
   L-tartrate → H2O + Oxaloacetate  (cytosol)
   Genes: B754_RS0104580 or B754_RS0104575

14. tartrate dehydrogenase, EC 1.1.1.93
   NAD+ + L-tartrate ⇌ H+ + NADH + Oxaloglycolate  (cytosol)
   Genes: B754_RS0118880 and B754_RS0118880

15. meso-Tartaric acid:NAD+ oxidoreductase, EC 1.1.1.93
   NAD+ + meso-Tartrate ⇌ H+ + NADH + Oxaloglycolate  (cytosol)
   Genes: B754_RS0118880 and B754_RS0118880

Subsystem: Glyoxylate and dicarboxylate metabolism